# Biosynthesis of secondary metabolites - Chamaea fasciata (wrentit) (part 2 of 2)
KEGG pathway cfai01110
Organism: Chamaea fasciata (wrentit) (Eukaryotes > Animals > Birds > Passeriformes)
Genes are placed on KEGG's reference pathway by orthology. The organism may not use every step.
Only part of this genome's gene assignments is listed here.

Further reactions:
  ATP + Glycerone <=> ADP + Glycerone phosphate (R01011, EC 2.7.1.29). Catalysed by triose/dihydroxyacetone kinase / FAD-AMP lyase (cyclizing): TKFC (136292107).
  ADP <=> ATP. ATP + H2O <=> ADP + Orthophosphate (R00086, EC 3.6.1.15, 3.6.1.5). Catalysed by apyrase: ENTPD1 (136293944), ENTPD3 (136295267), ENTPD8 (136299427), 136299479; nucleoside-triphosphatase: NTPCR (136286804).
  ATP + 1-Acylglycerol <=> ADP + 1-Acyl-sn-glycerol 3-phosphate (R02757, EC 2.7.1.94). Catalysed by acylglycerol kinase: AGK (136289745).
  Links 1-Acylglycerol and Glycerol. 1-Acylglycerol + H2O <=> Glycerol + Fatty acid (R01351, EC 3.1.1.23). Catalysed by acylglycerol lipase: MGLL (136296572).
  Links Glycerol and D-Glyceraldehyde. Glycerol + NAD+ <=> D-Glyceraldehyde + NADH + H+ (R01036, EC 1.1.1.21). Catalysed by aldehyde reductase: 136290036.
  Links D-Glyceraldehyde and D-Glycerate. D-Glyceraldehyde + NAD+ + H2O <=> D-Glycerate + NADH + H+ (R01752, EC 1.2.1.3). Catalysed by aldehyde dehydrogenase (NAD+): ALDH2, 136299824; aldehyde dehydrogenase family 9 member A1: ALDH9A1; aldehyde dehydrogenase family 7 member A1: ALDH7A1.
  Links Glycerol and Triacylglycerol. Glycerol + Fatty acid <=> Triacylglycerol (R01350, EC 3.1.1.34). Catalysed by lipoprotein lipase: LPL (136288446).
  Links Triacylglycerol and 1,2-Diacyl-sn-glycerol. Triacylglycerol + H2O <=> 1,2-Diacyl-sn-glycerol + Fatty acid (R02250, EC 3.1.1.3). Catalysed by patatin-like phospholipase domain-containing protein 2: PNPLA2 (136292282); endothelial lipase: LIPG (136288733).
  1,2-Diacyl-sn-glycerol <=> Phosphatidate. Phosphatidate + H2O <=> 1,2-Diacyl-sn-glycerol + Orthophosphate (R02239, EC 3.1.3.4). Catalysed by phospholipid phosphatase: PLPP1 (136288245), PLPP3 (136294792), PLPP2 (136302384); phosphatidate phosphatase LPIN: LPIN1 (136287321), LPIN2 (136289263); diacylglycerol diphosphate phosphatase / phosphatidate phosphatase: PLPP4 (136293798), PLPP5 (136302857).
  Phosphatidylserine <=> Phosphatidylethanolamine. Phosphatidylserine <=> Phosphatidylethanolamine + CO2 (R02055, EC 4.1.1.65). Catalysed by phosphatidylserine decarboxylase: PISD (136298894).
  Phosphatidylethanolamine <=> Phosphatidate. Phosphatidylethanolamine + H2O <=> Ethanolamine + Phosphatidate (R02051, EC 3.1.4.4). Catalysed by phospholipase D1/2: PLD1 (136295261); phospholipase D3/4: PLD4 (136292766).
  Phosphatidylcholine <=> Phosphatidate. Phosphatidylcholine + H2O <=> Phosphatidate + Choline (R01310, EC 3.1.4.4). Catalysed by phospholipase D1/2: PLD1; phospholipase D3/4: PLD4.
  Phosphatidate <=> 1-Acyl-sn-glycerol 3-phosphate. Phosphatidate + CoA <=> 1-Acyl-sn-glycerol 3-phosphate + Acyl-CoA (R02241, EC 2.3.1.51). Catalysed by lysophosphatidate acyltransferase: AGPAT2 (136299664); lysocardiolipin and lysophospholipid acyltransferase: LCLAT1 (136286495); lysophospholipid acyltransferase 1/2: MBOAT2 (136287295); lysophosphatidic acid acyltransferase / lysophosphatidylinositol acyltransferase: AGPAT3 (136285644), AGPAT4 (136286736); lysophosphatidiate acyltransferase: AGPAT5 (136287257).
  1,2-Diacyl-sn-glycerol <=> Phosphatidate. ATP + 1,2-Diacyl-sn-glycerol <=> ADP + Phosphatidate (R02240, EC 2.7.1.107). Catalysed by diacylglycerol kinase (ATP): DGKH (136285268), DGKQ (136288410), DGKI (136289752), DGKZ (136292375), 136295482, DGKD (136295499), DGKB (136296945), DGKE (136299304), 136300286.
  Links Triacylglycerol and 1,2-Diacyl-sn-glycerol. Triacylglycerol + CoA <=> 1,2-Diacyl-sn-glycerol + Acyl-CoA (R02251, EC 2.3.1.20). Catalysed by diacylglycerol O-acyltransferase 2: 136288679, DGAT2 (136305446).
  Phosphatidylcholine <=> (9Z,12Z,15Z)-Octadecatrienoic acid. Phosphatidylcholine + H2O <=> 1-Acyl-sn-glycero-3-phosphocholine + (9Z,12Z,15Z)-Octadecatrienoic acid (R07859, EC 3.1.1.4). Catalysed by secretory phospholipase A2: 136285847, PLA2G12A (136291296), PLA2G12B (136294221), PLA2G10 (136298037), PLA2G1B (136298772), 136300563, 136300564; phospholipase B1, membrane-associated: PLB1 (136287648); cytosolic phospholipase A2: PLA2G4A (136294458); calcium-independent phospholipase A2: PLA2G6 (136289879).
  Phosphatidylethanolamine <=> 1,2-Diacyl-sn-glycerol. Phosphatidylethanolamine + H2O <=> 1,2-Diacyl-sn-glycerol + Ethanolamine phosphate (R02052, EC 3.1.4.62). Catalysed by sphingomyelin synthase / ceramide phosphoethanolamine synthase / phosphatidylethanolamine phospholipase C: SGMS2 (136291308), SGMS1 (136294181); ceramide phosphoethanolamine synthase / phosphatidylethanolamine phospholipase C: SAMD8 (136294061).
  Phosphatidylethanolamine <=> 1,2-Diacyl-sn-glycerol. CDP-ethanolamine + 1,2-Diacyl-sn-glycerol <=> CMP + Phosphatidylethanolamine (R02057, EC 2.7.8.1). Catalysed by ethanolaminephosphotransferase: SELENOI (136287425), 136288477; choline/ethanolamine phosphotransferase: CEPT1 (136301249).
  Phosphatidylserine <=> Phosphatidylethanolamine. Phosphatidylethanolamine + L-Serine <=> Phosphatidylserine + Ethanolamine (R07376, EC 2.7.8.29). Catalysed by phosphatidylserine synthase 2: PTDSS2 (136292000).
  L-Ornithine <=> L-Glutamate 5-semialdehyde. L-Ornithine + 2-Oxoglutarate <=> L-Glutamate 5-semialdehyde + L-Glutamate (R00667, EC 2.6.1.13). Catalysed by ornithine--oxo-acid transaminase: OAT (136293777).
  L-Glutamate 5-semialdehyde <=> L-Glutamyl 5-phosphate. L-Glutamate 5-semialdehyde + Orthophosphate + NADP+ <=> L-Glutamyl 5-phosphate + NADPH + H+ (R03313, EC 1.2.1.41). Catalysed by delta-1-pyrroline-5-carboxylate synthetase: ALDH18A1.
  L-Ornithine <=> Putrescine. L-Ornithine <=> Putrescine + CO2 (R00670, EC 4.1.1.17). Catalysed by ornithine decarboxylase: ODC1 (136287312).
  sn-Glycerol 3-phosphate <=> Glycerone phosphate. sn-Glycerol 3-phosphate + NAD+ <=> Glycerone phosphate + NADH + H+ (R00842, EC 1.1.1.8). Catalysed by glycerol-3-phosphate dehydrogenase (NAD+): 136293484, GPD1L (136295453), GPD1 (136303742).
  sn-Glycerol 3-phosphate <=> Glycerone phosphate. sn-Glycerol 3-phosphate + FAD <=> Glycerone phosphate + FADH2 (R00848, EC 1.1.5.3). Catalysed by glycerol-3-phosphate dehydrogenase: GPD2 (136293561).
  sn-Glycerol 3-phosphate <=> 1-Acyl-sn-glycerol 3-phosphate. sn-Glycerol 3-phosphate + Acyl-CoA <=> 1-Acyl-sn-glycerol 3-phosphate + CoA (R00851, EC 2.3.1.15). Catalysed by glycerol-3-phosphate O-acyltransferase 1/2: GPAM (136293846).
  3-Methoxy-4-hydroxy-5-polyprenylbenzoate <=> 2-Polyprenyl-6-methoxyphenol. 3-Methoxy-4-hydroxy-5-polyprenylbenzoate <=> 2-Polyprenyl-6-methoxyphenol + CO2 (R08772, EC 4.1.1.130). Catalysed by 4-hydroxy-3-methoxy-5-polyprenylbenzoate decarboxylase: COQ4 (136299625).
  2-Polyprenyl-6-methoxy-1,4-benzoquinone <=> 2-Polyprenyl-3-methyl-6-methoxy-1,4-benzoquinone. 2-Polyprenyl-6-methoxy-1,4-benzoquinone + S-Adenosyl-L-methionine <=> 2-Polyprenyl-3-methyl-6-methoxy-1,4-benzoquinone + S-Adenosyl-L-homocysteine (R08774). Catalysed by 2-methoxy-6-polyprenyl-1,4-benzoquinol methylase: COQ5.
  2-Polyprenyl-3-methyl-6-methoxy-1,4-benzoquinone <=> 2-Polyprenyl-3-methyl-5-hydroxy-6-methoxy-1,4-benzoquinone. 2-Polyprenyl-3-methyl-6-methoxy-1,4-benzoquinone + NADH + Oxygen <=> 2-Polyprenyl-3-methyl-5-hydroxy-6-methoxy-1,4-benzoquinone + NAD+ + H2O (R13408, EC 1.14.13.253). Catalysed by 3-demethoxyubiquinone 3-hydroxylase (NADH): COQ7 (136297781).
  D-Fructose 6-phosphate <=> D-Fructose 1,6-bisphosphate. ATP + D-Fructose 6-phosphate <=> ADP + D-Fructose 1,6-bisphosphate (R00756, EC 2.7.1.11). Catalysed by 6-phosphofructokinase 1: PFKL (136295538), PFKP (136299090), PFKM (136305630).
  D-Fructose 1,6-bisphosphate <=> Glycerone phosphate + D-Glyceraldehyde 3-phosphate (R01068, EC 4.1.2.13). Catalysed by fructose-bisphosphate aldolase, class I: 136288544, ALDOC (136299927), ALDOA (136305584).
  D-Glyceraldehyde 3-phosphate <=> Glycerone phosphate (R01015, EC 5.3.1.1). Catalysed by triosephosphate isomerase (TIM): TPI1 (136284930).
  D-Glyceraldehyde 3-phosphate <=> 3-Phospho-D-glyceroyl phosphate. D-Glyceraldehyde 3-phosphate + Orthophosphate + NAD+ <=> 3-Phospho-D-glyceroyl phosphate + NADH + H+ (R01061, EC 1.2.1.12). Catalysed by glyceraldehyde 3-phosphate dehydrogenase (phosphorylating): GAPDH (136284948).
  D-Glyceraldehyde 3-phosphate + D-Fructose 6-phosphate <=> D-Erythrose 4-phosphate + D-Xylulose 5-phosphate. D-Fructose 6-phosphate + D-Glyceraldehyde 3-phosphate <=> D-Erythrose 4-phosphate + D-Xylulose 5-phosphate (R01067, EC 2.2.1.1). Catalysed by transketolase: TKT (136296286).
  D-Glyceraldehyde 3-phosphate + Sedoheptulose 7-phosphate <=> D-Xylulose 5-phosphate + D-Ribose 5-phosphate. Sedoheptulose 7-phosphate + D-Glyceraldehyde 3-phosphate <=> D-Ribose 5-phosphate + D-Xylulose 5-phosphate (R01641, EC 2.2.1.1). Catalysed by transketolase: TKT.
  D-Ribose 5-phosphate <=> 5-Phospho-alpha-D-ribose 1-diphosphate. ATP + D-Ribose 5-phosphate <=> AMP + 5-Phospho-alpha-D-ribose 1-diphosphate (R01049, EC 2.7.6.1). Catalysed by ribose-phosphate pyrophosphokinase: PRPS2 (136285531), PRPS1 (136300221).
  D-Ribose 5-phosphate <=> D-Ribulose 5-phosphate (R01056, EC 5.3.1.6). Catalysed by ribose 5-phosphate isomerase A: RPIA (136290932).
  D-Glyceraldehyde 3-phosphate + Sedoheptulose 7-phosphate <=> D-Erythrose 4-phosphate + D-Fructose 6-phosphate. Sedoheptulose 7-phosphate + D-Glyceraldehyde 3-phosphate <=> D-Erythrose 4-phosphate + D-Fructose 6-phosphate (R08575, EC 2.2.1.2). Catalysed by transaldolase: TALDO1 (136292166).
  D-Fructose 6-phosphate <=> D-Fructose 1,6-bisphosphate. D-Fructose 1,6-bisphosphate + H2O <=> D-Fructose 6-phosphate + Orthophosphate (R00762, EC 3.1.3.11). Catalysed by fructose-1,6-bisphosphatase I: 136288488.
  L-2-Aminoadipate <=> 2-Oxoadipate. L-2-Aminoadipate + 2-Oxoglutarate <=> 2-Oxoadipate + L-Glutamate (R01939, EC 2.6.1.39). Catalysed by kynurenine/2-aminoadipate aminotransferase: AADAT (136291185).
  2-Oxoadipate <=> Glutaryl-CoA. 2-Oxoadipate + CoA + NAD+ <=> Glutaryl-CoA + CO2 + NADH + H+ (R01933, EC 1.2.1.-). Catalysed by dihydrolipoyl dehydrogenase: DLD; 2-oxoglutarate dehydrogenase E2 component (dihydrolipoamide succinyltransferase): DLST; 2-oxoadipate dehydrogenase E1 component: DHTKD1 (136289192).
  Glutaryl-CoA <=> Crotonoyl-CoA. Glutaryl-CoA + Electron-transferring flavoprotein <=> Crotonoyl-CoA + Reduced electron-transferring flavoprotein + CO2 (R02488, EC 1.3.8.6). Catalysed by glutaryl-CoA dehydrogenase: GCDH (136305688).
  L-2-Aminoadipate 6-semialdehyde <=> N6-(L-1,3-Dicarboxypropyl)-L-lysine. N6-(L-1,3-Dicarboxypropyl)-L-lysine + NAD+ + H2O <=> L-Glutamate + L-2-Aminoadipate 6-semialdehyde + NADH + H+ (R02313, EC 1.5.1.9). Catalysed by alpha-aminoadipic semialdehyde synthase: AASS (136289324).
  N6-(L-1,3-Dicarboxypropyl)-L-lysine <=> L-Lysine. N6-(L-1,3-Dicarboxypropyl)-L-lysine + NADP+ + H2O <=> L-Lysine + 2-Oxoglutarate + NADPH + H+ (R00716, EC 1.5.1.8). Catalysed by alpha-aminoadipic semialdehyde synthase: AASS.
  L-2-Aminoadipate <=> L-2-Aminoadipate 6-semialdehyde. L-2-Aminoadipate 6-semialdehyde + NAD+ + H2O <=> L-2-Aminoadipate + NADH + H+ (R03102, EC 1.2.1.31). Catalysed by aldehyde dehydrogenase family 7 member A1: ALDH7A1.
  L-2-Aminoadipate <=> L-2-Aminoadipate 6-semialdehyde. L-2-Aminoadipate 6-semialdehyde + NADP+ + H2O <=> L-2-Aminoadipate + NADPH + H+ (R03103, EC 1.2.1.31). Catalysed by aldehyde dehydrogenase family 7 member A1: ALDH7A1.
  Cephalosporin C <=> (7R)-7-(5-Carboxy-5-oxopentanoyl)aminocephalosporinate. Cephalosporin C + H2O + Oxygen <=> (7R)-7-(5-Carboxy-5-oxopentanoyl)aminocephalosporinate + Ammonia + Hydrogen peroxide (R07400, EC 1.4.3.3). Catalysed by D-amino-acid oxidase: DAO (136298712).
  S-Adenosyl-L-methionine <=> S-Adenosylmethioninamine. S-Adenosyl-L-methionine + H+ <=> S-Adenosylmethioninamine + CO2 (R00178, EC 4.1.1.50). Catalysed by S-adenosylmethionine decarboxylase: AMD1 (136287062).
  L-Arginine <=> Urea + L-Ornithine. L-Arginine + H2O <=> L-Ornithine + Urea (R00551, EC 3.5.3.1). Catalysed by arginase: ARG2 (136292482).
  L-Arginine <=> L-Citrulline. 2 L-Arginine + 4 Oxygen + 3 NADPH + 3 H+ <=> 2 Nitric oxide + 2 L-Citrulline + 3 NADP+ + 4 H2O (R00557, EC 1.14.13.39). Catalysed by nitric-oxide synthase, brain: NOS1 (136298568); nitric-oxide synthase, inducible: NOS2 (136300077).
  L-Arginine <=> Agmatine. L-Arginine <=> Agmatine + CO2 (R00566, EC 4.1.1.19). Catalysed by arginine decarboxylase: AZIN2 (136301535).
  Propanoyl-CoA <=> (S)-Methylmalonyl-CoA. ATP + Propanoyl-CoA + HCO3- <=> ADP + Orthophosphate + (S)-Methylmalonyl-CoA (R01859, EC 6.4.1.3). Catalysed by propionyl-CoA carboxylase alpha subunit: PCCA (136285345); propionyl-CoA carboxylase beta subunit: PCCB (136295514).
  Isocitrate <=> 2-Oxoglutarate. Isocitrate + NAD+ <=> 2-Oxoglutarate + CO2 + NADH + H+ (R00709, EC 1.1.1.41). Catalysed by isocitrate dehydrogenase (NAD+): IDH3B (136290832), IDH3A (136296631).
  Isocitrate <=> Oxalosuccinate. Isocitrate + NADP+ <=> Oxalosuccinate + NADPH + H+ (R01899, EC 1.1.1.42). Catalysed by isocitrate dehydrogenase: IDH1 (136293254), IDH2 (136296656).
  Oxalosuccinate <=> 2-Oxoglutarate. Oxalosuccinate <=> 2-Oxoglutarate + CO2 (R00268, EC 1.1.1.42). Catalysed by isocitrate dehydrogenase: IDH1, IDH2.
  (S)-Malate <=> Fumarate. (S)-Malate <=> Fumarate + H2O (R01082, EC 4.2.1.2). Catalysed by fumarate hydratase, class II: FH (136290737).
  D-Glucose 1-phosphate <=> alpha-D-Glucose 6-phosphate (R00959, EC 5.4.2.2). Catalysed by phosphoglucomutase: PGM1 (136294818); phosphoglucomutase / phosphopentomutase: PGM2 (136291029).
  alpha-D-Glucose 6-phosphate <=> beta-D-Glucose 6-phosphate (R02739, EC 5.3.1.9). Catalysed by glucose-6-phosphate isomerase: GPI (136296113).
  beta-D-Glucose 6-phosphate <=> D-Glucono-1,5-lactone 6-phosphate. beta-D-Glucose 6-phosphate + NADP+ <=> D-Glucono-1,5-lactone 6-phosphate + NADPH + H+ (R02736, EC 1.1.1.363, 1.1.1.49). Catalysed by hexose-6-phosphate dehydrogenase: H6PD (136300498).
  D-Glucono-1,5-lactone 6-phosphate <=> 6-Phospho-D-gluconate. D-Glucono-1,5-lactone 6-phosphate + H2O <=> 6-Phospho-D-gluconate (R02035, EC 3.1.1.31). Catalysed by hexose-6-phosphate dehydrogenase: H6PD.
  6-Phospho-D-gluconate <=> D-Ribulose 5-phosphate. 6-Phospho-D-gluconate + NADP+ <=> D-Ribulose 5-phosphate + CO2 + NADPH + H+ (R01528, EC 1.1.1.44). Catalysed by 6-phosphogluconate dehydrogenase: PGD (136300650).
  6-Phospho-D-gluconate <=> D-Ribulose 5-phosphate. 6-Phospho-D-gluconate + NAD+ <=> D-Ribulose 5-phosphate + CO2 + NADH + H+ (R10221, EC 1.1.1.343). Catalysed by 6-phosphogluconate dehydrogenase: PGD.
  alpha-D-Glucose 6-phosphate <=> beta-D-Fructose 6-phosphate (R02740, EC 5.3.1.9). Catalysed by glucose-6-phosphate isomerase: GPI.
  alpha-D-Glucose 6-phosphate <=> D-Fructose 6-phosphate (R13199, EC 5.3.1.9). Catalysed by glucose-6-phosphate isomerase: GPI.
  D-Glucose 1-phosphate <=> D-Glucose 6-phosphate (R08639, EC 5.4.2.2). Catalysed by phosphoglucomutase: PGM1.
  D-Glucose 6-phosphate <=> D-Glucose. ATP + D-Glucose <=> ADP + D-Glucose 6-phosphate (R00299, EC 2.7.1.2). Catalysed by glucokinase: GCK (136302656).
  D-Gluconic acid <=> 6-Phospho-D-gluconate. ATP + D-Gluconic acid <=> ADP + 6-Phospho-D-gluconate (R01737, EC 2.7.1.12). Catalysed by gluconokinase: IDNK (136288506).
  D-Glucose 6-phosphate <=> D-Glucose. D-Glucose 6-phosphate + H2O <=> D-Glucose + Orthophosphate (R00303, EC 3.1.3.9). Catalysed by glucose-6-phosphatase: G6PC2 (136292983), G6PC3 (136301721), G6PC1 (136302001).
  D-Glucose 6-phosphate <=> D-Fructose 6-phosphate (R00771, EC 5.3.1.9). Catalysed by glucose-6-phosphate isomerase: GPI.
  D-Glucose 6-phosphate <=> 1D-myo-Inositol 3-phosphate (R07324, EC 5.5.1.4). Catalysed by myo-inositol-1-phosphate synthase: ISYNA1 (136302293).
  1D-myo-Inositol 3-phosphate <=> myo-Inositol. 1D-myo-Inositol 3-phosphate + H2O <=> myo-Inositol + Orthophosphate (R01187, EC 3.1.3.25). Catalysed by myo-inositol-1(or 4)-monophosphatase: IMPA1 (136287132), IMPA2 (136289694).
  Starch <=> D-Glucose 1-phosphate. Starch + Orthophosphate <=> Amylose + D-Glucose 1-phosphate (R02111, EC 2.4.1.1). Catalysed by glycogen phosphorylase: PYGB (136286250), PYGL (136292866); glycogen debranching enzyme: AGL (136294552).
  Starch <=> Maltose + Dextrin. Starch <=> Dextrin + Maltose (R02112, EC 3.2.1.1). Catalysed by alpha-amylase: 136294532.
  Maltodextrin <=> Maltose. Maltodextrin + H2O <=> Maltose (R11262, EC 3.2.1.1). Catalysed by alpha-amylase: 136294532.
  Succinate <=> Succinyl-CoA. GTP + Succinate + CoA <=> GDP + Orthophosphate + Succinyl-CoA (R00432, EC 6.2.1.4). Catalysed by succinyl-CoA synthetase alpha subunit: SUCLG1 (136290933); succinyl-CoA synthetase beta subunit: SUCLA2 (136285242), SUCLG2 (136296370).
  Succinate <=> Succinyl-CoA. ITP + Succinate + CoA <=> IDP + Orthophosphate + Succinyl-CoA (R00727, EC 6.2.1.4). Catalysed by succinyl-CoA synthetase alpha subunit: SUCLG1; succinyl-CoA synthetase beta subunit: SUCLA2, SUCLG2.
  Succinate <=> Fumarate. Quinone + Succinate <=> Hydroquinone + Fumarate (R02164, EC 1.3.5.1). Catalysed by succinate dehydrogenase (ubiquinone) flavoprotein subunit: SDHA (136290707); succinate dehydrogenase (ubiquinone) iron-sulfur subunit: SDHB (136300640); succinate dehydrogenase (ubiquinone) cytochrome b560 subunit: 136303075; succinate dehydrogenase (ubiquinone) membrane anchor subunit: SDHD (136300755).
  L-Threonine <=> 2-Oxobutanoate. L-Threonine <=> 2-Oxobutanoate + Ammonia (R00996, EC 4.3.1.19). Catalysed by threonine dehydratase: 136294079.
  Fe-coproporphyrin III <=> Coproporphyrin III. Fe-coproporphyrin III + 2 H+ <=> Coproporphyrin III + Fe2+ (R11329, EC 4.99.1.9). Catalysed by protoporphyrin/coproporphyrin ferrochelatase: FECH.
  Aminofructose 6-phosphate <=> Iminoerythrose 4-phosphate. Aminofructose 6-phosphate + D-Ribose 5-phosphate <=> Iminoerythrose 4-phosphate + Sedoheptulose 7-phosphate (R06590, EC 2.2.1.1). Catalysed by transketolase: TKT.
  AMP <=> ADP. ADP + H2O <=> AMP + Orthophosphate (R00122, EC 3.6.1.5). Catalysed by apyrase: ENTPD1, ENTPD3, ENTPD8, 136299479.
  AMP <=> ADP. ATP + AMP <=> 2 ADP (R00127, EC 2.7.4.3). Catalysed by adenylate kinase: AK6 (136288971).
  AMP <=> IMP. AMP + H2O <=> IMP + Ammonia (R00181, EC 3.5.4.6). Catalysed by AMP deaminase: AMPD3 (136292174), AMPD1 (136300978), AMPD2 (136300995).
  IMP <=> 1-(5'-Phosphoribosyl)-5-formamido-4-imidazolecarboxamide. IMP + H2O <=> 1-(5'-Phosphoribosyl)-5-formamido-4-imidazolecarboxamide (R01127, EC 3.5.4.10). Catalysed by phosphoribosylaminoimidazolecarboxamide formyltransferase / IMP cyclohydrolase: ATIC (136293095).
  Xanthosine 5'-phosphate <=> Xanthosine. Xanthosine 5'-phosphate + H2O <=> Xanthosine + Orthophosphate (R02719, EC 3.1.3.5). Catalysed by 5'-nucleotidase: NT5C1B (136287334), 136292260, NT5C2 (136293877), NT5M (136297888), NT5C (136299209), NT5C1A (136301467), 136302804; 5'-nucleotidase: NT5E (136287152).
  AMP <=> ADP. Nucleoside triphosphate + AMP <=> NDP + ADP (R00333, EC 2.7.4.10). Catalysed by nucleoside-triphosphate--adenylate kinase: AK3 (136288092).
  L-Asparagine <=> L-Aspartate. L-Asparagine + H2O <=> L-Aspartate + Ammonia (R00485, EC 3.5.1.1). Catalysed by L-asparaginase / beta-aspartyl-peptidase: ASRGL1 (136287200).
  L-Asparagine <=> L-Aspartate. ATP + L-Aspartate + L-Glutamine + H2O <=> AMP + Diphosphate + L-Asparagine + L-Glutamate (R00578, EC 6.3.5.4). Catalysed by asparagine synthase (glutamine-hydrolysing): ASNS (136297234).
  N-Acetylornithine <=> L-Ornithine. N-Acetylornithine + H2O <=> Acetate + L-Ornithine (R00669, EC 3.5.1.14). Catalysed by aminoacylase: ACY1 (136296391).
  (S)-Lactate <=> Pyruvate. (S)-Lactate + NAD+ <=> Pyruvate + NADH + H+ (R00703, EC 1.1.1.27). Catalysed by L-lactate dehydrogenase: LDHB (136289682), LDHA (136292235).
  Ethanol <=> Acetaldehyde. Ethanol + NADP+ <=> Acetaldehyde + NADPH + H+ (R00746, EC 1.1.1.2). Catalysed by alcohol dehydrogenase (NADP+): AKR1A1 (136294709).
  Ethanol <=> Acetaldehyde. Ethanol + NAD+ <=> Acetaldehyde + NADH + H+ (R00754, EC 1.1.1.1). Catalysed by S-(hydroxymethyl)glutathione dehydrogenase / alcohol dehydrogenase: 136291353.
  5-Phosphoribosylamine <=> 5-Phospho-alpha-D-ribose 1-diphosphate. 5-Phosphoribosylamine + Diphosphate + L-Glutamate <=> L-Glutamine + 5-Phospho-alpha-D-ribose 1-diphosphate + H2O (R01072, EC 2.4.2.14). Catalysed by amidophosphoribosyltransferase: PPAT (136291101).
  L-Leucine <=> 4-Methyl-2-oxopentanoate. L-Leucine + 2-Oxoglutarate <=> 4-Methyl-2-oxopentanoate + L-Glutamate (R01090, EC 2.6.1.42). Catalysed by branched-chain amino acid aminotransferase: BCAT1.
  Butanoyl-CoA <=> Crotonoyl-CoA. Butanoyl-CoA + FAD <=> FADH2 + Crotonoyl-CoA (R01175, EC 1.3.3.6, 1.3.8.1, 1.3.8.7). Catalysed by acyl-CoA oxidase: ACOX3, ACOX1; butyryl-CoA dehydrogenase: ACADS (136298965); acyl-CoA dehydrogenase: ACADM (136294861), 136304207; short-chain 2-methylacyl-CoA dehydrogenase: ACADSB (136293781).
  alpha-D-Glucose <=> beta-D-Glucose (R01602, EC 5.1.3.3). Catalysed by aldose 1-epimerase: GALM (136286266).
  beta-D-Glucose <=> beta-D-Glucose 6-phosphate. ATP + beta-D-Glucose <=> ADP + beta-D-Glucose 6-phosphate (R01600, EC 2.7.1.2). Catalysed by glucokinase: GCK.
  beta-D-Glucose <=> beta-D-Glucose 6-phosphate. beta-D-Glucose + ADP <=> beta-D-Glucose 6-phosphate + AMP (R09086, EC 2.7.1.147). Catalysed by ADP-dependent glucokinase: ADPGK (136296647).
  alpha-D-Glucose <=> alpha-D-Glucose 6-phosphate. ATP + alpha-D-Glucose <=> ADP + alpha-D-Glucose 6-phosphate (R01786, EC 2.7.1.2). Catalysed by glucokinase: GCK.
  (S)-3-Hydroxybutanoyl-CoA <=> Acetoacetyl-CoA. (S)-3-Hydroxybutanoyl-CoA + NAD+ <=> Acetoacetyl-CoA + NADH + H+ (R01975, EC 1.1.1.35). Catalysed by 3-hydroxyacyl-CoA dehydrogenase: HADH (136291309); enoyl-CoA hydratase / 3-hydroxyacyl-CoA dehydrogenase / 3,2-trans-enoyl-CoA isomerase: EHHADH (136295524).
  Bilirubin <=> Bilirubin beta-diglucuronide. 2 UDP-glucuronate + Bilirubin <=> 2 UDP + Bilirubin beta-diglucuronide (R02389, EC 2.4.1.17). Catalysed by glucuronosyltransferase: 136291277.
  Bilirubin beta-diglucuronide <=> D-Urobilinogen. Bilirubin beta-diglucuronide + 2 H2O + 3 Reduced acceptor <=> D-Urobilinogen + 2 D-Glucuronate + 3 Acceptor (R04979, EC 3.2.1.31). Catalysed by beta-glucuronidase: GUSB (136299977).
  Long-chain acyl-CoA <=> Long-chain fatty acid. Long-chain acyl-CoA + H2O <=> Long-chain fatty acid + CoA (R09450, EC 3.1.2.2). Catalysed by acyl-coenzyme A thioesterase 7: ACOT7 (136300583).
  Long-chain acyl-CoA <=> Long-chain alcohol. Long-chain acyl-CoA + 2 NADPH + 2 H+ <=> Long-chain alcohol + 2 NADP+ + CoA (R10104, EC 1.2.1.84). Catalysed by alcohol-forming fatty acyl-CoA reductase: FAR2 (136289649), FAR1 (136292011).
  (S)-3-Hydroxybutanoyl-CoA <=> Crotonoyl-CoA. (S)-3-Hydroxybutanoyl-CoA <=> Crotonoyl-CoA + H2O (R03026, EC 4.2.1.17). Catalysed by enoyl-CoA hydratase: ECHS1 (136294190); enoyl-CoA hydratase / 3-hydroxyacyl-CoA dehydrogenase / 3,2-trans-enoyl-CoA isomerase: EHHADH; enoyl-CoA hydratase / long-chain 3-hydroxyacyl-CoA dehydrogenase: HADHA (136287434).
  (S)-2-Methylbutanoyl-CoA <=> 2-Methylbut-2-enoyl-CoA. (S)-2-Methylbutanoyl-CoA + Acceptor <=> 2-Methylbut-2-enoyl-CoA + Reduced acceptor (R03172, EC 1.3.8.1, 1.3.8.5, 1.3.8.7). Catalysed by butyryl-CoA dehydrogenase: ACADS; acyl-CoA dehydrogenase: ACADM, 136304207; short-chain 2-methylacyl-CoA dehydrogenase: ACADSB.
  Links (S)-2-Methylbutanoyl-CoA and CoA. (S)-2-Methylbutanoyl-CoA + Enzyme N6-(dihydrolipoyl)lysine <=> CoA + [Dihydrolipoyllysine-residue (2-methylpropanoyl)transferase] S-(2-methylbutanoyl)dihydrolipoyllysine (R03174, EC 2.3.1.168). Catalysed by 2-oxoisovalerate dehydrogenase E2 component (dihydrolipoyl transacylase): DBT (136294545).
  5-Phosphoribosylamine <=> 5'-Phosphoribosylglycinamide. ATP + 5-Phosphoribosylamine + Glycine <=> ADP + Orthophosphate + 5'-Phosphoribosylglycinamide (R04144, EC 6.3.4.13). Catalysed by phosphoribosylamine--glycine ligase / phosphoribosylglycinamide formyltransferase / phosphoribosylformylglycinamidine cyclo-ligase: GART (136285712), 136285714.
  5'-Phosphoribosylglycinamide <=> 5'-Phosphoribosyl-N-formylglycinamide. 10-Formyltetrahydrofolate + 5'-Phosphoribosylglycinamide <=> Tetrahydrofolate + 5'-Phosphoribosyl-N-formylglycinamide (R04325, EC 2.1.2.2). Catalysed by phosphoribosylamine--glycine ligase / phosphoribosylglycinamide formyltransferase / phosphoribosylformylglycinamidine cyclo-ligase: GART, 136285714.
  2-(Formamido)-N1-(5'-phosphoribosyl)acetamidine <=> Aminoimidazole ribotide. ATP + 2-(Formamido)-N1-(5'-phosphoribosyl)acetamidine <=> ADP + Orthophosphate + Aminoimidazole ribotide (R04208, EC 6.3.3.1). Catalysed by phosphoribosylamine--glycine ligase / phosphoribosylglycinamide formyltransferase / phosphoribosylformylglycinamidine cyclo-ligase: GART, 136285714.
  1-(5'-Phosphoribosyl)-5-amino-4-(N-succinocarboxamide)-imidazole <=> 1-(5'-Phosphoribosyl)-5-amino-4-imidazolecarboxamide. 1-(5'-Phosphoribosyl)-5-amino-4-(N-succinocarboxamide)-imidazole <=> Fumarate + 1-(5'-Phosphoribosyl)-5-amino-4-imidazolecarboxamide (R04559, EC 4.3.2.2). Catalysed by adenylosuccinate lyase: ADSL (136289914).
  1-(5'-Phosphoribosyl)-5-amino-4-imidazolecarboxamide <=> 1-(5'-Phosphoribosyl)-5-formamido-4-imidazolecarboxamide. 10-Formyltetrahydrofolate + 1-(5'-Phosphoribosyl)-5-amino-4-imidazolecarboxamide <=> Tetrahydrofolate + 1-(5'-Phosphoribosyl)-5-formamido-4-imidazolecarboxamide (R04560, EC 2.1.2.3). Catalysed by phosphoribosylaminoimidazolecarboxamide formyltransferase / IMP cyclohydrolase: ATIC.
  (2S,3S)-3-Hydroxy-2-methylbutanoyl-CoA <=> 2-Methylacetoacetyl-CoA. (2S,3S)-3-Hydroxy-2-methylbutanoyl-CoA + NAD+ <=> 2-Methylacetoacetyl-CoA + NADH + H+ (R04203, EC 1.1.1.178, 1.1.1.35). Catalysed by 3-hydroxyacyl-CoA dehydrogenase: HADH; enoyl-CoA hydratase / 3-hydroxyacyl-CoA dehydrogenase / 3,2-trans-enoyl-CoA isomerase: EHHADH; 3-hydroxyacyl-CoA dehydrogenase / 3-hydroxy-2-methylbutyryl-CoA dehydrogenase: 136305614.
  (2S,3S)-3-Hydroxy-2-methylbutanoyl-CoA <=> 2-Methylbut-2-enoyl-CoA. (2S,3S)-3-Hydroxy-2-methylbutanoyl-CoA <=> 2-Methylbut-2-enoyl-CoA + H2O (R04204, EC 4.2.1.17). Catalysed by enoyl-CoA hydratase: ECHS1; enoyl-CoA hydratase / 3-hydroxyacyl-CoA dehydrogenase / 3,2-trans-enoyl-CoA isomerase: EHHADH; enoyl-CoA hydratase / long-chain 3-hydroxyacyl-CoA dehydrogenase: HADHA.
  Lathosterol <=> 7-Dehydrocholesterol. Lathosterol + 2 Ferrocytochrome b5 + Oxygen + 2 H+ <=> 7-Dehydrocholesterol + 2 Ferricytochrome b5 + 2 H2O (R07215, EC 1.14.19.20). Catalysed by Delta7-sterol 5-desaturase: SC5D.
  1,7-Dimethylxanthine <=> 1,7-Dimethyluric acid. 1,7-Dimethylxanthine + Oxygen + H2O <=> 1,7-Dimethyluric acid + Hydrogen peroxide (R07977, EC 1.17.3.2). Catalysed by xanthine dehydrogenase/oxidase: XDH (136286502).
  alpha-D-Glucose <=> alpha-D-Glucose 6-phosphate. alpha-D-Glucose + ADP <=> alpha-D-Glucose 6-phosphate + AMP (R09085, EC 2.7.1.147). Catalysed by ADP-dependent glucokinase: ADPGK.
  Very-long-chain (3R)-3-hydroxyacyl-CoA <=> Very-long-chain 3-oxoacyl-CoA. Very-long-chain (3R)-3-hydroxyacyl-CoA + NADP+ <=> Very-long-chain 3-oxoacyl-CoA + NADPH + H+ (R10826, EC 1.1.1.330). Catalysed by 17beta-estradiol 17-dehydrogenase / very-long-chain 3-oxoacyl-CoA reductase: HSD17B12 (136292329).
  Very-long-chain (3R)-3-hydroxyacyl-CoA <=> Very-long-chain trans-2,3-dehydroacyl-CoA. Very-long-chain (3R)-3-hydroxyacyl-CoA <=> Very-long-chain trans-2,3-dehydroacyl-CoA + H2O (R10827, EC 4.2.1.134). Catalysed by very-long-chain (3R)-3-hydroxyacyl-CoA dehydratase: HACD4 (136288057), HACD2 (136293468), HACD3 (136296673), HACD1 (136298068).
  Very-long-chain trans-2,3-dehydroacyl-CoA <=> Very-long-chain acyl-CoA. Very-long-chain acyl-CoA + NADP+ <=> Very-long-chain trans-2,3-dehydroacyl-CoA + NADPH + H+ (R10828, EC 1.3.1.93). Catalysed by very-long-chain enoyl-CoA reductase: 136294577, TECR (136304778).
  UDP-glucose <=> D-Glucose 1-phosphate. UDP-glucose + H2O <=> UMP + D-Glucose 1-phosphate (R00287, EC 3.6.1.9). Catalysed by ectonucleotide pyrophosphatase/phosphodiesterase family member 1/3: ENPP1 (136286978), ENPP3 (136286979).
  UDP-glucose <=> D-Glucose 1-phosphate. UTP + D-Glucose 1-phosphate <=> Diphosphate + UDP-glucose (R00289, EC 2.7.7.9). Catalysed by UTP--glucose-1-phosphate uridylyltransferase: UGP2 (136286298).
  UDP-glucose <=> Amylose. UDP-glucose + Amylose <=> UDP + Amylose (R00292, EC 2.4.1.11). Catalysed by glycogen synthase: GYS2 (136289683), GYS1 (136305201).
  Sucrose <=> D-Fructose. Sucrose + H2O <=> D-Fructose + D-Glucose (R00801, EC 3.2.1.20). Catalysed by lysosomal alpha-glucosidase: 136297941, GAA (136298992); neutral alpha-glucosidase C: GANC (136292423).
  (S)-3-Methyl-2-oxopentanoic acid + Enzyme N6-(lipoyl)lysine <=> [Dihydrolipoyllysine-residue (2-methylpropanoyl)transferase] S-(2-methylbutanoyl)dihydrolipoyllysine + CO2 (R04225, EC 1.2.4.4). Catalysed by 2-oxoisovalerate dehydrogenase E1 component subunit alpha: BCKDHA (136305910); 2-oxoisovalerate dehydrogenase E1 component subunit beta: BCKDHB (136287170).
  Episterol + 2 Ferrocytochrome b5 + Oxygen + 2 H+ <=> 5,7,24(28)-Ergostatrienol + 2 Ferricytochrome b5 + 2 H2O (R07505). Catalysed by Delta7-sterol 5-desaturase: SC5D.
  Enzyme N6-(dihydrolipoyl)lysine + NAD+ <=> Enzyme N6-(lipoyl)lysine + NADH + H+ (R07618, EC 1.8.1.4). Catalysed by dihydrolipoyl dehydrogenase: DLD.

Other genes on the map:
  BPNT2 (136288144): Golgi-resident PAP phosphatase [K15759; EC 3.1.3.7]

Modules complete in this genome:
  C10-C20 isoprenoid biosynthesis, non-plant eukaryotes (M00367)
  Heme biosynthesis, animals and fungi, glycine => heme (M00868)
